# Cardiolipin Biosynthesis CL(8:0/i-17:0/19:0/a-21:0) (SMP0519409)

Organism: Mus musculus
Category: Metabolite Pathway / Metabolic

## Description
Cardiolipin (CL) is an important component of the inner mitochondrial membrane where it constitutes about 20% of the total lipid composition. It is essential for the optimal function of numerous enzymes that are involved in mitochondrial energy metabolism (Wikipedia). Cardiolipin biosynthesis occurs mainly in the mitochondria, but there also exists an alternative synthesis route for CDP-diacylglycerol that takes place in the endoplasmic reticulum. This second route may supplement this pathway. All membrane-localized enzymes are coloured dark green in the image. First, dihydroxyacetone phosphate (or glycerone phosphate) from glycolysis is used by the cytosolic enzyme glycerol-3-phosphate dehydrogenase [NAD(+)] to synthesize sn-glycerol 3-phosphate. Second, the mitochondrial outer membrane enzyme glycerol-3-phosphate acyltransferase esterifies an acyl-group to the sn-1 position of sn-glycerol 3-phosphate to form 1-acyl-sn-glycerol 3-phosphate (lysophosphatidic acid or LPA). Third, the enzyme 1-acyl-sn-glycerol-3-phosphate acyltransferase converts LPA into phosphatidic acid (PA or 1,2-diacyl-sn-glycerol 3-phosphate) by esterifying an acyl-group to the sn-2 position of the glycerol backbone. PA is then transferred to the inner mitochondrial membrane to continue cardiolipin synthesis. Fourth, magnesium-dependent phosphatidate cytidylyltransferase catalyzes the conversion of PA into CDP-diacylglycerol. Fifth, CDP-diacylglycerol--glycerol-3-phosphate 3-phosphatidyltransferase synthesizes phosphatidylglycerophosphate (PGP). Sixth, phosphatidylglycerophosphatase and protein-tyrosine phosphatase dephosphorylates PGP to form phosphatidylglycerol (PG). Last, cardiolipin synthase catalyzes the synthesis of cardiolipin by transferring a phosphatidyl group from a second CDP-diacylglycerol to PG. It requires a divalent metal cation cofactor.

## References
PMID 3027100, PMID 3755721, PMID 3015943, PMID 1721057, PMID 16682971, PMID 16141072